Cardiolipin Biosynthesis CL(i-12:0/i-13:0/a-13:0/i-20:0) (SMP0051418, PW052326)

Organism: Homo sapiens
Category: Disease

Summary
Cardiolipin (CL) is an important component of the inner mitochondrial membrane where it constitutes about 20% of the total lipid composition. It is essential for the optimal function of numerous enzymes that are involved in mitochondrial energy metabolism. (Wikipedia) Cardiolipin biosynthesis occurs mainly in the mitochondria, but there also exists an alternative synthesis route for CDP-diacylglycerol that takes place in the endoplasmic reticulum. This second route may supplement this pathway. All membrane-localized enzymes are coloured dark green in the image. First, dihydroxyacetone phosphate (or glycerone phosphate) from glycolysis is used by the cytosolic enzyme glycerol-3-phosphate dehydrogenase [NAD(+)] to synthesize sn-glycerol 3-phosphate. Second, the mitochondrial outer membrane enzyme glycerol-3-phosphate acyltransferase esterifies an acyl-group to the sn-1 position of sn-glycerol 3-phosphate to form 1-acyl-sn-glycerol 3-phosphate (lysophosphatidic acid or LPA). Third, the enzyme 1-acyl-sn-glycerol-3-phosphate acyltransferase converts LPA into phosphatidic acid (PA or 1,2-diacyl-sn-glycerol 3-phosphate) by esterifying an acyl-group to the sn-2 position of the glycerol backbone. PA is then transferred to the inner mitochondrial membrane to continue cardiolipin synthesis. Fourth, magnesium-dependent phosphatidate cytidylyltransferase catalyzes the conversion of PA into CDP-diacylglycerol. Fifth, CDP-diacylglycerol--glycerol-3-phosphate 3-phosphatidyltransferase synthesizes phosphatidylglycerophosphate (PGP). Sixth, phosphatidylglycerophosphatase and protein-tyrosine phosphatase dephosphorylates PGP to form phosphatidylglycerol (PG). Last, cardiolipin synthase catalyzes the synthesis of cardiolipin by transferring a phosphatidyl group from a second CDP-diacylglycerol to PG. It requires a divalent metal cation cofactor. Newly synthesized cardiolipins undergo remodeling, a process carried out by the enzyme tafazzin. A mutated tafazzin gene disrupts this post-synthetic remodeling and causes Barth syndrome (BTHS), an X-linked human disease (PMID: 16973164). BTHS patients seem to lack acyl specificity and consequently, many potential cardiolipin species can exist (PMID: 16226238).

Steps
1. NADH + Dihydroxyacetone phosphate + Hydrogen Ion => NAD + Glycerol 3-phosphate; catalysed by Glycerol-3-phosphate dehydrogenase [NAD(+)], cytoplasmic (GPD1)
2. Isododecanoyl-CoA + Glycerol 3-phosphate => Coenzyme A + LPA(i-12:0/0:0); catalysed by Glycerol-3-phosphate acyltransferase 1, mitochondrial (GPAM)
3. LPA(i-12:0/0:0) + Isotridecanoyl-CoA => PA(i-12:0/i-13:0) + Coenzyme A; catalysed by 1-acyl-sn-glycerol-3-phosphate acyltransferase epsilon (AGPAT5)
4. PA(i-12:0/i-13:0) + Cytidine triphosphate => Pyrophosphate + CDP-DG(i-12:0/i-13:0); catalysed by Phosphatidate cytidylyltransferase 2 (CDS2); EC 2.7.7.41
5. CDP-DG(i-12:0/i-13:0) + Glycerol 3-phosphate => Cytidine monophosphate + PGP(i-12:0/i-13:0); catalysed by CDP-diacylglycerol--glycerol-3-phosphate 3-phosphatidyltransferase, mitochondrial (PGS1); EC 2.7.8.5
6. Water + PGP(i-12:0/i-13:0) => PG(i-12:0/i-13:0) + Phosphate; catalysed by Phosphatidylglycerophosphatase and protein-tyrosine phosphatase 1 (PTPMT1)
7. CDP-DG(a-13:0/i-20:0) + PG(i-12:0/i-13:0) => Cytidine monophosphate + CL(i-12:0/i-13:0/a-13:0/i-20:0); catalysed by Cardiolipin synthase (CRLS1)

Linked pathways
Glycolysis via Dihydroxyacetone phosphate

Proteins
Phosphatidate cytidylyltransferase 2 (CDS2, O95674); Cardiolipin synthase (CRLS1, Q9UJA2); CDP-diacylglycerol--glycerol-3-phosphate 3-phosphatidyltransferase, mitochondrial (PGS1, Q32NB8); Glycerol-3-phosphate acyltransferase 1, mitochondrial (GPAM, Q9HCL2); Glycerol-3-phosphate dehydrogenase [NAD(+)], cytoplasmic (GPD1, P21695); Phosphatidylglycerophosphatase and protein-tyrosine phosphatase 1 (PTPMT1, Q8WUK0); 1-acyl-sn-glycerol-3-phosphate acyltransferase epsilon (AGPAT5, Q9NUQ2)

Metabolites
CDP-DG(a-13:0/i-20:0); CDP-DG(i-12:0/i-13:0); CL(i-12:0/i-13:0/a-13:0/i-20:0); Coenzyme A; Cytidine monophosphate; Cytidine triphosphate; Dihydroxyacetone phosphate; Glycerol 3-phosphate; Hydrogen Ion; Isododecanoyl-CoA; Isotridecanoyl-CoA; LPA(i-12:0/0:0); NAD; NADH; PA(i-12:0/i-13:0); PG(i-12:0/i-13:0); PGP(i-12:0/i-13:0); Phosphate; Pyrophosphate; Water

References
PMID 16678169, PMID 21173190, PMID 22409430, PMID 18238778, PMID 16460752, PMID 24549054, PMID 7772607, PMID 14702039, PMID 17974005